Organism: Homo sapiens
Category: Metabolic

Description
A triglyceride (TG, triacylglycerol, TAG, or triacylglyceride) is an ester derived from glycerol and three fatty acids. Triglycerides are the main constituents of body fat in humans and other animals, as well as vegetable fat. They are also present in the blood to enable the bidirectional transference of adipose fat and blood glucose from the liver, and are a major component of human skin oils. (Wikipedia) De novo biosynthesis of triglycerides is also known as the phosphatidic acid pathway, and it is mainly associated with the liver and adipose tissue. All membrane-localized enzymes are coloured dark green in the image. First, dihydroxyacetone phosphate (or glycerone phosphate) from glycolysis is used by the cytosolic enzyme glycerol-3-phosphate dehydrogenase [NAD(+)] to synthesize sn-glycerol 3-phosphate. Second, the mitochondrial outer membrane enzyme glycerol-3-phosphate acyltransferase esterifies an acyl-group to the sn-1 position of sn-glycerol 3-phosphate to form 1-acyl-sn-glycerol 3-phosphate (lysophosphatidic acid or LPA). The next three steps are localized to the endoplasmic reticulum membrane. The enzyme 1-acyl-sn-glycerol-3-phosphate acyltransferase converts LPA into phosphatidic acid (1,2-diacyl-sn-glycerol 3-phosphate) by esterifying an acyl-group to the sn-2 position of the glycerol backbone. Next, magnesium-dependent phosphatidate phosphatase catalyzes the conversion of phosphatidic acid into diacylglycerol. Last, the enzyme diacylglycerol O-acyltransferase synthesizes triacylglycerol from diacylglycerol and a fatty acyl-CoA.

Steps
1. NADH + Dihydroxyacetone phosphate + Hydrogen Ion => NAD + Glycerol 3-phosphate; catalysed by Glycerol-3-phosphate dehydrogenase [NAD(+)], cytoplasmic (GPD1)
2. Isodocosanoyl-CoA + Glycerol 3-phosphate => Coenzyme A + LPA(i-22:0/0:0); catalysed by Glycerol-3-phosphate acyltransferase 1, mitochondrial (GPAM)
3. Isohexadecanoyl-CoA + LPA(i-22:0/0:0) => Coenzyme A + PA(i-22:0/i-16:0); catalysed by 1-acyl-sn-glycerol-3-phosphate acyltransferase alpha (AGPAT1)
4. PA(i-22:0/i-16:0) + Water => Phosphate + DG(i-22:0/i-16:0/0:0); catalysed by Phosphatidate phosphatase LPIN1 (LPIN1)
5. Pentadecanoyl-CoA + DG(i-22:0/i-16:0/0:0) => Coenzyme A + TG(i-22:0/i-16:0/15:0); catalysed by Diacylglycerol O-acyltransferase 1 (DGAT1)

Linked pathways
Glycolysis via Dihydroxyacetone phosphate

Proteins
Glycerol-3-phosphate acyltransferase 1, mitochondrial (GPAM, Q9HCL2); Glycerol-3-phosphate dehydrogenase [NAD(+)], cytoplasmic (GPD1, P21695); 1-acyl-sn-glycerol-3-phosphate acyltransferase alpha (AGPAT1, Q99943); Diacylglycerol O-acyltransferase 1 (DGAT1, O75907); Phosphatidate phosphatase LPIN1 (LPIN1, Q14693)

Metabolites
Coenzyme A; DG(i-22:0/i-16:0/0:0); Dihydroxyacetone phosphate; Glycerol 3-phosphate; Hydrogen Ion; Isodocosanoyl-CoA; Isohexadecanoyl-CoA; LPA(i-22:0/0:0); NAD; NADH; PA(i-22:0/i-16:0); Pentadecanoyl-CoA; Phosphate; TG(i-22:0/i-16:0/15:0); Water

References
PMID 18238778, PMID 21873652, PMID 16214399, PMID 8944226, PMID 24549054, PMID 7772607, PMID 14702039, PMID 17974005

Pathway: De Novo Triacylglycerol Biosynthesis TG(i-22:0/i-16:0/15:0) (SMP0042221, PW043125)